One subsystem of SRR9220596.asm1 (Gibbons-Lab/2021_microbiome_course_data), a genome-scale metabolic model of an organism or community that the file does not name: 9 reactions and 7 genes.
The model file names no subsystems; reactions are grouped by the subsystem or pathway that their identifiers have in BiGG, VMH, KEGG or MetaCyc, so a group may be only a fragment of its pathway.

1. DCTP deaminase, EC 3.5.4.13
   CTP + H2O + H+ => Ammonium + UTP  (cytosol)
   Genes: k141_90_290

2. RNTR4_2
   Reduced FMN + UTP => DUTP + FMN C17H19N4O9P + H2O  (cytosol)
   Genes: k141_337_30

3. Dihydropyrimidinase, EC 3.5.2.2
   5,6-dihydrouracil + H2O => N-Carbamoyl-beta-alanine + H+  (cytosol)
   Genes: k141_181_111

4. Beta-ureidopropionase, EC 3.5.1.6
   N-Carbamoyl-beta-alanine + H2O + 2 H+ => Beta-Alanine + CO2 + Ammonium  (cytosol)

5. Pyrimidine-nucleoside phosphorylase (cytosine), EC 2.4.2.2
   Cytosine + Alpha-D-Ribose 1-phosphate <=> Cytidine + Phosphate  (cytosol)
   Genes: k141_55_60

6. ITP:cytidine 5'-phosphotransferase, EC 2.7.1.48
   Cytidine + ITP => CMP + H+ + IDP  (cytosol)
   Genes: k141_90_291

7. Pyruvate kinase(5), EC 2.7.1.40
   H+ + IDP + Phosphoenolpyruvate => ITP + Pyruvate  (cytosol)
   Genes: k141_0_114 or k141_90_63

8. Uridine kinase (ITP:Uridine), EC 2.7.1.48
   ITP + Uridine => H+ + IDP + UMP  (cytosol)
   Genes: k141_90_291

9. RNTR3_2
   CTP + Reduced FMN => DCTP + FMN C17H19N4O9P + H2O  (cytosol)
   Genes: k141_337_30

Subsystem: Pyrimidine metabolism